Pathway: Phenylalanine, tyrosine and tryptophan biosynthesis - Legionella pneumophila subsp. pneumophila Thunder Bay
KEGG pathway lpm00400
Organism: Legionella pneumophila subsp. pneumophila Thunder Bay (Prokaryotes > Bacteria > other Gammaproteobacteria > Legionella)
Genes are placed on KEGG's reference pathway by orthology. The organism may not use every step.
Class: Metabolism > Amino acid metabolism

[Shikimate pathway, phosphoenolpyruvate + erythrose-4P => chorismate (module M00022, complete in this genome)]
Step 1: Phosphoenolpyruvate + D-Erythrose 4-phosphate => 2-Dehydro-3-deoxy-D-arabino-heptonate 7-phosphate. Phosphoenolpyruvate + D-Erythrose 4-phosphate + H2O <=> 2-Dehydro-3-deoxy-D-arabino-heptonate 7-phosphate + Orthophosphate (R01826, EC 2.5.1.54). Catalysed by 3-deoxy-7-phosphoheptulonate synthase: dhs1 (LP6_2007), aroF (LP6_2563), aroH (LP6_0069).
Step 2: 2-Dehydro-3-deoxy-D-arabino-heptonate 7-phosphate => 3-Dehydroquinate. 2-Dehydro-3-deoxy-D-arabino-heptonate 7-phosphate <=> 3-Dehydroquinate + Orthophosphate (R03083, EC 4.2.3.4). Catalysed by 3-dehydroquinate synthase: aroB (LP6_0921).
Step 3: 3-Dehydroquinate <=> 3-Dehydroshikimate. 3-Dehydroquinate <=> 3-Dehydroshikimate + H2O (R03084, EC 4.2.1.10). Catalysed by 3-dehydroquinate dehydratase II: aroQ (LP6_0456).
Step 4: 3-Dehydroshikimate <=> Shikimate. Shikimate + NADP+ <=> 3-Dehydroshikimate + NADPH + H+ (R02413, EC 1.1.1.25). Catalysed by shikimate dehydrogenase: aroE (LP6_2836).
Step 5: Shikimate => Shikimate 3-phosphate. ATP + Shikimate <=> ADP + Shikimate 3-phosphate (R02412, EC 2.7.1.71). Catalysed by shikimate kinase: aroK (LP6_0920).
Step 6: Shikimate 3-phosphate <=> 5-O-(1-Carboxyvinyl)-3-phosphoshikimate. Phosphoenolpyruvate + Shikimate 3-phosphate <=> Orthophosphate + 5-O-(1-Carboxyvinyl)-3-phosphoshikimate (R03460, EC 2.5.1.19). Catalysed by 3-phosphoshikimate 1-carboxyvinyltransferase: aroA2 (LP6_1400).
Step 7: 5-O-(1-Carboxyvinyl)-3-phosphoshikimate => Chorismate. 5-O-(1-Carboxyvinyl)-3-phosphoshikimate <=> Chorismate + Orthophosphate (R01714, EC 4.2.3.5). Catalysed by chorismate synthase: aroC (LP6_2330).

[Tryptophan biosynthesis, chorismate => tryptophan (module M00023, complete in this genome)]
Step 1: Chorismate => Anthranilate. Chorismate + Ammonia <=> Anthranilate + Pyruvate + H2O (R00985, EC 4.1.3.27). Catalysed by anthranilate synthase component II: pabA (LP6_0825); anthranilate synthase: trpE (LP6_1711). Alternatively: Chorismate + L-Glutamine <=> Anthranilate + Pyruvate + L-Glutamate (R00986, EC 4.1.3.27). Catalysed by anthranilate synthase component II: pabA; anthranilate synthase: trpE.
Step 2: Anthranilate <=> N-(5-Phospho-D-ribosyl)anthranilate. N-(5-Phospho-D-ribosyl)anthranilate + Diphosphate <=> Anthranilate + 5-Phospho-alpha-D-ribose 1-diphosphate (R01073, EC 2.4.2.18). Catalysed by anthranilate phosphoribosyltransferase: trpD (LP6_0824).
Step 3: N-(5-Phospho-D-ribosyl)anthranilate <=> 1-(2-Carboxyphenylamino)-1-deoxy-D-ribulose 5-phosphate (R03509, EC 5.3.1.24). Catalysed by phosphoribosylanthranilate isomerase: trpF (LP6_1288).
Step 4: 1-(2-Carboxyphenylamino)-1-deoxy-D-ribulose 5-phosphate <=> Indoleglycerol phosphate. 1-(2-Carboxyphenylamino)-1-deoxy-D-ribulose 5-phosphate <=> Indoleglycerol phosphate + CO2 + H2O (R03508, EC 4.1.1.48). Catalysed by indole-3-glycerol phosphate synthase: trpC (LP6_0823).
Step 5: Indoleglycerol phosphate <=> L-Tryptophan. L-Serine + Indoleglycerol phosphate <=> L-Tryptophan + D-Glyceraldehyde 3-phosphate + H2O (R02722, EC 4.2.1.20). Catalysed by tryptophan synthase alpha chain: trpA (LP6_1290); tryptophan synthase beta chain: LP6_1289.

[Further reactions]
  Prephenate => Phenylpyruvate. Prephenate <=> Phenylpyruvate + H2O + CO2 (R01373, EC 4.2.1.51). Catalysed by prephenate dehydratase: pheA1 (LP6_2564).
  Phenylpyruvate <=> L-Phenylalanine. L-Phenylalanine + 2-Oxoglutarate <=> Phenylpyruvate + L-Glutamate (R00694, EC 2.6.1.1, 2.6.1.9). Catalysed by aspartate aminotransferase: aatA (LP6_0076), aspB (LP6_2566); histidinol-phosphate aminotransferase: hisC (LP6_1180), hisC2 (LP6_1978).
  3-(4-Hydroxyphenyl)pyruvate <=> L-Tyrosine. L-Tyrosine + 2-Oxoglutarate <=> 3-(4-Hydroxyphenyl)pyruvate + L-Glutamate (R00734, EC 2.6.1.1, 2.6.1.9). Catalysed by aspartate aminotransferase: aatA, aspB; histidinol-phosphate aminotransferase: hisC, hisC2.
  L-Arogenate => L-Phenylalanine. L-Arogenate <=> L-Phenylalanine + H2O + CO2 (R00691, EC 4.2.1.51). Catalysed by prephenate dehydratase: pheA1.
  Indoleglycerol phosphate <=> Indole. Indoleglycerol phosphate <=> Indole + D-Glyceraldehyde 3-phosphate (R02340, EC 4.2.1.20). Catalysed by tryptophan synthase alpha chain: trpA; tryptophan synthase beta chain: LP6_1289.
  Indole => L-Tryptophan. L-Serine + Indole <=> L-Tryptophan + H2O (R00674, EC 4.2.1.20). Catalysed by tryptophan synthase alpha chain: trpA; tryptophan synthase beta chain: LP6_1289.
  L-Phenylalanine => L-Tyrosine. Tetrahydrobiopterin + L-Phenylalanine + Oxygen <=> Dihydrobiopterin + L-Tyrosine + H2O (R01795, EC 1.14.16.1). Catalysed by phenylalanine-4-hydroxylase: phhA (LP6_2678).

[Modules complete in this genome]
  Shikimate pathway, phosphoenolpyruvate + erythrose-4P => chorismate (M00022)
  Tryptophan biosynthesis, chorismate => tryptophan (M00023)
